iCTB272 (ssbio/c_trachomatis): Terpenoid backbone biosynthesis
Organism: an organism or community that the file does not name
10 reactions and 6 genes.
The model file names no subsystems; reactions are grouped by the subsystem or pathway that their identifiers have in BiGG, VMH, KEGG or MetaCyc, so a group may be only a fragment of its pathway.

1. 1-Deoxy-D-xylulose-5-phosphate isomeroreductase, EC 1.1.1.267
   NADP + 2-C-methyl-D-erythritol4-phosphate <=> NADPH + H+ + 1-deoxy-D-xylulose5-phosphate  (cytosol)
   Genes: CTL0331

2. 1-hydroxy-2-methyl-2-(E)-butenyl 4-diphosphate reductase (dmpp), EC 1.17.1.2
   NADH + H+ + 1-Hydroxy-2-methyl-2-butenyl 4-diphosphate => H2O + NAD + DMAPP  (cytosol)
   Genes: CTL0236

3. Dimethylallyl-diphosphate:isopentenyl-diphosphate, EC 2.5.1.1
   Isopentenyldiphosphate + DMAPP => PPi + H+ + Geranyldiphosphate  (cytosol)

4. Geranyl-diphosphate:isopentenyl-diphosphate geranyltrans-transferase, EC 2.5.1.10
   Isopentenyldiphosphate + Geranyldiphosphate => PPi + H+ + Farnesyldiphosphate  (cytosol)
   Genes: CTL0892

5. (2E,6E)-farnesyl-diphosphate:isopentenyl-diphosphate farnesyltranstransferase (adding 4 isopentenyl units), EC 2.5.1.30
   4 Isopentenyldiphosphate + Farnesyldiphosphate => 4 PPi + 4 H+ + all-trans-Heptaprenyl diphosphate  (cytosol)

6. CTP: 2-C-Methyl-D-erythritol 4-phosphate cytidylyltransferase, EC 2.7.7.60
   CTP + 2-C-methyl-D-erythritol4-phosphate => PPi + 4--cytidine5-diphospho-2-C-methyl-D-erythritol  (cytosol)
   Genes: CTL_t04

7. ATP:4-(Cytidine 5'-diphospho)-2-C-methyl-D-erythritol 2-phosphotransferase, EC 2.7.1.148
   ATP + 4--cytidine5-diphospho-2-C-methyl-D-erythritol => ADP + H+ + 2-phospho-4--cytidine5-diphospho-2-C-methyl-D-erythritol  (cytosol)
   Genes: CTL0173

8. 2-Phospho-4-(cytidine 5'-diphospho)-2-C-methyl-D-erythritol CMP-lyase (cyclizing), EC 4.6.1.12
   2-phospho-4--cytidine5-diphospho-2-C-methyl-D-erythritol <=> CMP + 2-C-methyl-D-erythritol2-4-cyclodiphosphate  (cytosol)
   Genes: CTL0702

9. isopentenyl-diphosphate:NAD(P)+ oxidoreductase, EC 1.17.1.2
   NADPH + H+ + 1-Hydroxy-2-methyl-2-butenyl 4-diphosphate => H2O + NADP + Isopentenyldiphosphate  (cytosol)
   Genes: CTL0236

10. (2E,6E)-farnesyl-diphosphate:isopentenyl-diphosphate cistransferase (adding 8 isopentenyl units), EC 2.5.1.31
   7 Isopentenyldiphosphate + trans,trans,cis-Geranylgeranyl diphosphate => 7 PPi + 7 H+ + Bactoprenyl diphosphate  (cytosol)

Genes: CTL0331, CTL0702, CTL0173, CTL0236, CTL_t04, CTL0892